Organism: Bos taurus
Category: Metabolic

Summary
A triglyceride (TG, triacylglycerol, TAG, or triacylglyceride) is an ester derived from glycerol and three fatty acids. Triglycerides are the main constituents of body fat in humans and other animals, as well as vegetable fat. They are also present in the blood to enable the bidirectional transference of adipose fat and blood glucose from the liver, and are a major component of human skin oils (Wikipedia). De novo biosynthesis of triglycerides is also known as the phosphatidic acid pathway, and it is mainly associated with the liver and adipose tissue. All membrane-localized enzymes are coloured dark green in the image. First, dihydroxyacetone phosphate (or glycerone phosphate) from glycolysis is used by the cytosolic enzyme glycerol-3-phosphate dehydrogenase [NAD(+)] to synthesize sn-glycerol 3-phosphate. Second, the mitochondrial outer membrane enzyme glycerol-3-phosphate acyltransferase esterifies an acyl-group to the sn-1 position of sn-glycerol 3-phosphate to form 1-acyl-sn-glycerol 3-phosphate (lysophosphatidic acid or LPA). The next three steps are localized to the endoplasmic reticulum membrane. The enzyme 1-acyl-sn-glycerol-3-phosphate acyltransferase converts LPA into phosphatidic acid (1,2-diacyl-sn-glycerol 3-phosphate) by esterifying an acyl-group to the sn-2 position of the glycerol backbone. Next, magnesium-dependent phosphatidate phosphatase catalyzes the conversion of phosphatidic acid into diacylglycerol. Last, the enzyme diacylglycerol O-acyltransferase synthesizes triacylglycerol from diacylglycerol and a fatty acyl-CoA.

Proteins
Glycerol-3-phosphate dehydrogenase [NAD(+)], cytoplasmic (GPD1, Q5EA88); Dihydroxyacetone phosphate acyltransferase (GNPAT, A4IF87); Lipin 1 (LPIN1, E1BPE8); Diacylglycerol O-acyltransferase 1 (DGAT1, Q8MK44); 1-acyl-sn-glycerol-3-phosphate acyltransferase alpha (AGPAT1, Q95JH2)

Metabolites
Coenzyme A; DG(18:3(9Z,12Z,15Z)/20:1(11Z)/0:0); Dihydroxyacetone phosphate; Eicosatetraenoyl-CoA; Glycerol 3-phosphate; Gondoyl-CoA; Hydrogen Ion; LPA(18:3(9Z,12Z,15Z)/0:0); NAD; NADH; PA(18:3(9Z,12Z,15Z)/20:1(11Z)); Phosphate; TG(18:3(9Z,12Z,15Z)/20:1(11Z)/20:4(8Z,11Z,14Z,17Z)); Water; alpha-Linolenoyl-CoA

Steps
1. NADH + Dihydroxyacetone phosphate + Hydrogen Ion => NAD + Glycerol 3-phosphate; catalyst: Glycerol-3-phosphate dehydrogenase [NAD(+)], cytoplasmic (GPD1)
2. alpha-Linolenoyl-CoA + Glycerol 3-phosphate => Coenzyme A + LPA(18:3(9Z,12Z,15Z)/0:0); catalyst: Dihydroxyacetone phosphate acyltransferase (GNPAT)
3. Transport: LPA(18:3(9Z,12Z,15Z)/0:0) [Mitochondrial Outer Membrane] => LPA(18:3(9Z,12Z,15Z)/0:0) [Endoplasmic Reticulum Membrane]
4. Gondoyl-CoA + LPA(18:3(9Z,12Z,15Z)/0:0) => Coenzyme A + PA(18:3(9Z,12Z,15Z)/20:1(11Z)); catalyst: 1-acyl-sn-glycerol-3-phosphate acyltransferase alpha (AGPAT1)
5. PA(18:3(9Z,12Z,15Z)/20:1(11Z)) + Water => DG(18:3(9Z,12Z,15Z)/20:1(11Z)/0:0) + Phosphate; catalyst: Lipin 1 (LPIN1)
6. DG(18:3(9Z,12Z,15Z)/20:1(11Z)/0:0) + Eicosatetraenoyl-CoA => Coenzyme A + TG(18:3(9Z,12Z,15Z)/20:1(11Z)/20:4(8Z,11Z,14Z,17Z)); catalyst: Diacylglycerol O-acyltransferase 1 (DGAT1)

Linked pathways
Glycolysis via Dihydroxyacetone phosphate

Pathway: De Novo Triacylglycerol Biosynthesis TG(18:3(9Z,12Z,15Z)/20:1(11Z)/20:4(8Z,11Z,14Z,17Z)) (SMP0075880, PW076896)